Path2Models BMID000000141429: Zeatin biosynthesis
Organism: Lactobacillus reuteri (strain DSM 20016)
1 reaction and 1 gene.
The model assigns no subsystems; reactions are grouped by the KEGG pathway of their KEGG reaction, so a group may be only a fragment of its pathway. Arrows are two-way because the pipeline did not curate directions.

reaction | equation | compartment | EC | gene rule | PMID
delta2-isopentenyl-diphosphate:tRNA isopentenyltransferase | Dimethylallyl diphosphate + polynucleotide <-> diphosphate(3-) + tRNA containing 6-isopentenyladenosine | intracellular | 2.5.1.75, 2.5.1.8 | Lreu_1203 | -